6-hydroxymethyl-dihydropterin diphosphate biosynthesis III (Chlamydia) in Escherichia coli O157:H7 str. Sakai
Subsystem of Escherichia_coli_O157:H7_str._Sakai_Metacyc (JunGeng/Microbiota-D3), a genome-scale metabolic model of Escherichia coli O157:H7 str. Sakai. It holds 3 reactions and 3 genes.

reaction | equation | compartment | EC | gene rule | PMID
H2NEOPTERINALDOL-RXN: dihydroneopterin aldolase;7,8-dihydroneopterin aldolase | 7,8-dihydroneopterin => 6-(hydroxymethyl)-7,8-dihydropterin + glycolaldehyde | system | 4.1.2.25 | folB | -
H2PTERIDINEPYROPHOSPHOKIN-RXN: 2-amino-4-hydroxy-6-hydroxymethyldihydropteridine pyrophosphokinase;ATP:2-amino-4-hydroxy-6-hydroxymethyl-7,8-dihydropteridine 6-diphosphotransferase;2-amino-4-hydroxy-6-hydroxymethyldihydropteridine diphosphokinase;6-hydroxymethyl-7,8-dihydropterin pyrophosphokinase | 6-(hydroxymethyl)-7,8-dihydropterin + ATP => AMP + (7,8-dihydropterin-6-yl)methyl diphosphate + H+ | system | 2.7.6.3 | folK | -
GTP-CYCLOHYDRO-II-RXN: GTP cyclohydrolase II | GTP + 3 H2O => 2,5-diamino-6-(5-phospho-D-ribosylamino)pyrimidin-4(3H)-one + formate + diphosphate + 2 H+ | system | 3.5.4.25 | ribA | -